Cardiolipin Biosynthesis CL(18:3(6Z,9Z,12Z)/20:1(11Z)/20:1(13Z)/20:1(13Z)) (SMP0082091, PW083107)

Organism: Arabidopsis thaliana
Category: Metabolite Pathway / Metabolic

Description
Cardiolipin (CL) is an important component of the inner mitochondrial membrane, and it is essential for the optimal function of numerous enzymes that are involved in mitochondrial energy metabolism (Wikipedia). Cardiolipin biosynthesis occurs mainly in the mitochondria. All membrane-localized enzymes are coloured dark green in the image. First, dihydroxyacetone phosphate (or glycerone phosphate) from glycolysis is used by the chloroplastic enzyme glycerol-3-phosphate dehydrogenase [NAD(+)] to synthesize sn-glycerol 3-phosphate. Second, the mitochondrial enzyme glycerol-3-phosphate acyltransferase esterifies an acyl-group to the sn-1 position of sn-glycerol 3-phosphate to form 1-acyl-sn-glycerol 3-phosphate (lysophosphatidic acid or LPA). Third, the enzyme 1-acyl-sn-glycerol-3-phosphate acyltransferase converts LPA into phosphatidic acid (PA or 1,2-diacyl-sn-glycerol 3-phosphate) by esterifying an acyl-group to the sn-2 position of the glycerol backbone. PA is then transferred to the inner mitochondrial membrane to continue cardiolipin synthesis. Fourth, magnesium-dependent phosphatidate cytidylyltransferase catalyzes the conversion of PA into CDP-diacylglycerol. Fifth, CDP-diacylglycerol--glycerol-3-phosphate 3-phosphatidyltransferase synthesizes phosphatidylglycerophosphate (PGP). Sixth, phosphatidylglycerophosphatase and protein-tyrosine phosphatase dephosphorylates PGP to form phosphatidylglycerol (PG). Last, cardiolipin synthase catalyzes the synthesis of cardiolipin by transferring a phosphatidyl group from a second CDP-diacylglycerol to PG. It requires a divalent metal cation cofactor.

Reactions and transport
1. NADH + Dihydroxyacetone phosphate + Hydrogen Ion => NAD + Glycerol 3-phosphate; catalyst: Glycerol-3-phosphate dehydrogenase [NAD(+)], chloroplastic (DHAPRD)
2. gamma-Linolenoyl-CoA + Glycerol 3-phosphate => Coenzyme A + LPA(18:3(6Z,9Z,12Z)/0:0); catalyst: glycerol-3-phosphate acyltransferase 1 (GPAT1)
3. Gondoyl-CoA + LPA(18:3(6Z,9Z,12Z)/0:0) => Coenzyme A + PA(18:3(6Z,9Z,12Z)/20:1(11Z)); catalyst: 1-acyl-sn-glycerol-3-phosphate acyltransferase 3 (LPAT3)
4. Transport: PA(18:3(6Z,9Z,12Z)/20:1(11Z)) [Mitochondrial Outer Membrane] => PA(18:3(6Z,9Z,12Z)/20:1(11Z)) [Mitochondrial Inner Membrane]
5. Cytidine triphosphate + PA(18:3(6Z,9Z,12Z)/20:1(11Z)) => CDP-DG(18:3(6Z,9Z,12Z)/20:1(11Z)) + Pyrophosphate; catalyst: Phosphatidate cytidylyltransferase 1 (CDS1); EC 2.7.7.41
6. CDP-DG(18:3(6Z,9Z,12Z)/20:1(11Z)) + Glycerol 3-phosphate => Cytidine monophosphate + PGP(18:3(6Z,9Z,12Z)/20:1(11Z)); catalyst: CDP-diacylglycerol--glycerol-3-phosphate 3-phosphatidyltransferase 1, chloroplastic (PGP1); EC 2.7.8.5
7. Water + PGP(18:3(6Z,9Z,12Z)/20:1(11Z)) => PG(18:3(6Z,9Z,12Z)/20:1(11Z)) + Phosphate; catalyst: Putative dual specificity protein phosphatase DSP8 (AT2G35680)
8. PG(18:3(6Z,9Z,12Z)/20:1(11Z)) + CDP-DG(20:1(13Z)/20:1(13Z)) => Cytidine monophosphate + CL(18:3(6Z,9Z,12Z)/20:1(11Z)/20:1(13Z)/20:1(13Z)); catalyst: Cardiolipin synthase (CMP-forming), mitochondrial (CLS)

Linked pathways
Glycolysis via Dihydroxyacetone phosphate

Proteins
Cardiolipin synthase (CMP-forming), mitochondrial (CLS, Q93YW7); Phosphatidate cytidylyltransferase 1 (CDS1, O04928); 1-acyl-sn-glycerol-3-phosphate acyltransferase 3 (LPAT3, Q9SYC8); Putative dual specificity protein phosphatase DSP8 (AT2G35680, Q9ZQP1); glycerol-3-phosphate acyltransferase 1 (GPAT1, Q9SHJ5); CDP-diacylglycerol--glycerol-3-phosphate 3-phosphatidyltransferase 1, chloroplastic (PGP1, O80952); Glycerol-3-phosphate dehydrogenase [NAD(+)] 1, chloroplastic (DHAPRD, Q9SCX9)

Metabolites
CDP-DG(18:3(6Z,9Z,12Z)/20:1(11Z)); CDP-DG(20:1(13Z)/20:1(13Z)); CL(18:3(6Z,9Z,12Z)/20:1(11Z)/20:1(13Z)/20:1(13Z)); Coenzyme A; Cytidine monophosphate; Cytidine triphosphate; Dihydroxyacetone phosphate; Glycerol 3-phosphate; Gondoyl-CoA; Hydrogen Ion; LPA(18:3(6Z,9Z,12Z)/0:0); NAD; NADH; PA(18:3(6Z,9Z,12Z)/20:1(11Z)); PG(18:3(6Z,9Z,12Z)/20:1(11Z)); PGP(18:3(6Z,9Z,12Z)/20:1(11Z)); Phosphate; Pyrophosphate; Water; gamma-Linolenoyl-CoA

References
PMID 22409430, PMID 22303259, PMID 9628582, PMID 27862469, PMID 14593172, PMID 12897259, PMID 11130712, PMID 14993207, PMID 9085581, PMID 12068104, PMID 10617197